One subsystem of SRR9220398.asm1 (Gibbons-Lab/2021_microbiome_course_data), a genome-scale metabolic model of an organism or community that the file does not name: 26 reactions and 48 genes.
The model file names no subsystems; reactions are grouped by the subsystem or pathway that their identifiers have in BiGG, VMH, KEGG or MetaCyc, so a group may be only a fragment of its pathway.

reaction | equation | compartment | EC | gene rule | PMID
6-phospho-beta-glucosidase | H2O + Salicin 6-phosphate <=> 2-(Hydroxymethyl)phenol + D-Glucose 6-phosphate | cytosol | 3.2.1.86 | k141_261_15 | -
Glucose-6-phosphate phosphatase | D-Glucose 6-phosphate + H2O => D-Glucose + Phosphate | cytosol | 3.1.3.58, 3.1.3.9 | k141_1197_50 or k141_162_2 or k141_411_2 or k141_449_11 | -
Aldose 1-epimerase (glucose) | D-Glucose (glc__bD_c) <=> D-Glucose (glc__D_c) | cytosol | - | k141_1117_21 | -
GalMr_2 | Alpha D-glucose <=> D-Glucose | cytosol | - | k141_494_42 | -
Hexokinase (D-glucose:ATP) | ATP + D-Glucose => ADP + D-Glucose 6-phosphate + H+ | cytosol | 2.7.1.1, 2.7.1.2 | k141_365_6 or k141_579_2 | -
Glucose-6-phosphate isomerase | D-Glucose 6-phosphate <=> D-Fructose 6-phosphate | cytosol | 5.3.1.9 | k141_993_2 | -
Glucose 6 phosphate isomerase | Beta D glucose 6 phosphate <=> D-Fructose 6-phosphate | cytosol | 5.3.1.9 | k141_993_2 | -
Phosphofructokinase | ATP + D-Fructose 6-phosphate => ADP + D-Fructose 1,6-bisphosphate + H+ | cytosol | 2.7.1.11 | k141_277_2 | -
Fructose-bisphosphate aldolase | D-Fructose 1,6-bisphosphate <=> Dihydroxyacetone phosphate + Glyceraldehyde 3-phosphate | cytosol | 4.1.2.13 | k141_1390_6 or k141_496_10 or k141_71_1 | -
Triose-phosphate isomerase | Dihydroxyacetone phosphate <=> Glyceraldehyde 3-phosphate | cytosol | 5.3.1.1 | k141_138_11 or k141_138_12 or k141_839_2 | -
Glyceraldehyde-3-phosphate dehydrogenase | Glyceraldehyde 3-phosphate + NAD+ + Phosphate <=> 3-Phospho-D-glyceroyl phosphate + H+ + NADH | cytosol | 1.2.1.12, 1.2.1.59 | k141_138_13 or k141_304_66 | -
Glyceraldehyde-3-phosphate dehydrogenase (NAD(P)+) (phosphorylating) | 3-Phospho-D-glyceroyl phosphate + H+ + NADPH => Glyceraldehyde 3-phosphate + NADP+ + Phosphate | cytosol | 1.2.1.13, 1.2.1.59 | k141_138_13 | -
Phosphoglycerate kinase | 3-Phospho-D-glycerate + ATP <=> 3-Phospho-D-glyceroyl phosphate + ADP | cytosol | 2.7.2.3 | k141_138_12 | -
Fructose-bisphosphatase | D-Fructose 1,6-bisphosphate + H2O => D-Fructose 6-phosphate + Phosphate | cytosol | 3.1.3.11 | k141_138_30 or k141_138_44 or k141_620_50 | -
Glucose-6-phosphateisomerase,glycosome | Alpha-D-glucose 6 phosphate <=> D-Fructose 6-phosphate | cytosol | - | k141_993_2 | -
Alcohol dehydrogenase (ethanol, NADP) | Ethanol + NADP+ <=> Acetaldehyde + H+ + NADPH | cytosol | 1.1.1.1, 1.1.1.184, 1.1.1.2, 1.1.1.21, 1.1.1.71 | k141_494_116 or k141_558_18 or k141_93_26 | -
Enolase | D-Glycerate 2-phosphate <=> H2O + Phosphoenolpyruvate | cytosol | 4.2.1.11 | k141_138_10 | -
Pyruvate kinase | ADP + H+ + Phosphoenolpyruvate => ATP + Pyruvate | cytosol | 2.7.1.40 | k141_277_1 or k141_616_43 | -
L-lactate dehydrogenase | L-Lactate + NAD+ <=> H+ + NADH + Pyruvate | cytosol | 1.1.1.27 | k141_1007_13 or k141_1210_24 or k141_449_33 or (k141_1007_13 and k141_1210_24) | -
Pyruvate dehydrogenase | CoA + NAD+ + Pyruvate => Acetyl-CoA + CO2 + NADH | cytosol | 1.2.1.51, 1.2.4.1, 1.8.1.4, 2.3.1.12 | k141_620_54 or k141_620_56 or (k141_620_53 and k141_620_54) or (k141_620_54 and k141_620_55) or (k141_620_53 and k141_620_54 and k141_620_55) or (k141_620_53 and k141_620_55 and k141_620_56) or (k141_620_53 and k141_620_54 and k141_620_55 and k141_620_56) | -
Pyruvate-ferredoxin oxidoreductase | CoA + 2 Oxidized ferredoxin + Pyruvate => Acetyl-CoA + CO2 + 2 Reduced ferredoxin + H+ | cytosol | 1.2.7.1, 1.2.7.11 | k141_415_27 | -
Glucose-1-phosphatase | D-Glucose 1-phosphate + H2O => D-Glucose + Phosphate | cytosol | 3.1.3.10 | k141_138_30 or k141_162_2 | -
Glycine-cleavage complex | Dihydrolipolprotein H2S2X + NAD+ => H+ + Lipoylprotein S2X + NADH | cytosol | 1.8.1.4 | k141_620_53 or (k141_205_58 and k141_620_53) or (k141_494_16 and k141_620_53) | -
Glucose-1-phosphate adenylyltransferase | ATP + D-Glucose 1-phosphate + H+ => ADPglucose + Diphosphate | cytosol | 2.7.7.27 | k141_365_35 | -
Phosphoglucomutase | D-Glucose 1-phosphate <=> Alpha-D-glucose 6 phosphate | cytosol | 5.4.2.2, 5.4.2.5 | k141_1117_4 or k141_365_61 | -
Phosphoglycerate mutase | D-Glycerate 2-phosphate <=> 3-Phospho-D-glycerate | cytosol | 5.4.2.1, 5.4.2.11, 5.4.2.12 | k141_1035_6 or k141_1040_3 or k141_1250_4 or k141_620_25 or k141_657_1 or k141_71_13 or k141_827_2 | -

Genes: k141_261_15, k141_494_116, k141_558_18, k141_93_26, k141_138_10, k141_1390_6, k141_496_10, k141_71_1, k141_138_30, k141_138_44, k141_620_50, k141_162_2, k141_993_2, k141_1197_50, k141_411_2, k141_449_11, k141_1117_21, k141_138_13, k141_304_66, k141_620_53, k141_205_58, k141_494_16, k141_365_35, k141_494_42, k141_365_6, k141_579_2, k141_1007_13, k141_1210_24, k141_449_33, k141_620_54, k141_620_56, k141_620_55, k141_277_2, k141_1117_4, k141_365_61, k141_138_12, k141_1035_6, k141_1040_3, k141_1250_4, k141_620_25, k141_657_1, k141_71_13, k141_827_2, k141_415_27, k141_277_1, k141_616_43, k141_138_11, k141_839_2

Subsystem: Glycolysis / Gluconeogenesis